Histidine metabolism in Bacillus atrophaeus (strain 1942)
Subsystem of Path2Models BMID000000140542, a genome-scale metabolic model of Bacillus atrophaeus (strain 1942). It holds 18 reactions and 32 genes.
The model assigns no subsystems; reactions are grouped by the KEGG pathway of their KEGG reaction, so a group may be only a fragment of its pathway. Arrows are two-way because the pipeline did not curate directions.

- H(+) + H2O + 4-Imidazolone-5-propanoate <-> H(+) + N-formimidoyl-L-glutamate(1-) in the intracellular. 4-imidazolone-5-propanoate amidohydrolase (EC 3.5.2.7), encoded by BATR1942_17725 or MetaCyc_GHTA_3560_MONOMER.
- H2O + N-formimidoyl-L-glutamate(1-) <-> formamide + L-glutamate in the intracellular. N-Formimino-L-glutamate formiminohydrolase (EC 3.5.3.8), encoded by BATR1942_17730 or MetaCyc_GHTA_3561_MONOMER.
- 3-(imidazol-4-yl)-2-oxopropyl phosphate(2-) + L-glutamate <-> L-histidinol phosphate(1-) + 2-oxoglutarate in the intracellular. 5-Amino-2-oxopentanoate:2-oxoglutarate aminotransferase (EC 2.6.1.9), encoded by BATR1942_09180 or MetaCyc_GHTA_1837_MONOMER.
- H(+) + H2O + 4-oxoglutaramate <-> H(+) + NH4(+) + 2-oxoglutarate in the intracellular. R00270, no gene assigned.
- NH4(+) + trans-urocanate <-> L-histidine zwitterion in the intracellular. L-histidine ammonia-lyase (urocanate-forming) (EC 4.3.1.3), encoded by BATR1942_17715 or MetaCyc_GHTA_3558_MONOMER.
- H2O + L-histidinal + NAD(+) <-> 2 H(+) + NADH(2-) + L-histidine zwitterion in the intracellular. L-histidinal:NAD+ oxidoreductase (EC 1.1.1.23), encoded by BATR1942_15360 or MetaCyc_GHTA_3089_MONOMER.
- 2 H(+) + NADH(2-) + imidazole-4-acetate <-> imidazole-4-acetaldehyde + H2O + NAD(+) in the intracellular. Imidazole acetaldehyde:NAD+ oxidoreductase (EC 1.2.1.3), encoded by BATR1942_01265 or BATR1942_08325 or BATR1942_16875 or BATR1942_19880.
- H(+) + NADH(2-) + L-histidinal <-> L-histidinol(1+) + NAD(+) in the intracellular. L-Histidinol:NAD+ oxidoreductase (EC 1.1.1.23), encoded by BATR1942_15360 or MetaCyc_GHTA_3089_MONOMER.
- L-histidinol(1+) + phosphate <-> L-histidinol phosphate(1-) + H2O in the intracellular. L-Histidinol-phosphate phosphohydrolase (EC 3.1.3.15), encoded by BATR1942_12545 or MetaCyc_GHTA_2512_MONOMER.
- H(+) + D-erythro-1-(imidazol-4-yl)glycerol 3-phosphate(2-) + 5-amino-1-(5-phospho-D-ribosyl)imidazole-4-carboxamide(2-) + L-glutamate <-> 5-[(5-phospho-1-deoxy-D-ribulos-1-ylimino)methylamino]-1-(5-phospho-D-ribosyl)imidazole-4-carboxamide + L-glutamine zwitterion in the intracellular. R04558 (EC 2.4.2.-, 4.1.3.-), encoded by BATR1942_15340 or BATR1942_15350 or MetaCyc_GHTA_3085_MONOMER or MetaCyc_GHTA_3087_MONOMER.
- 1-(5-phospho-D-ribosyl)-5-[(5-phospho-D-ribosylamino)methylideneamino]imidazole-4-carboxamide(4-) <-> 5-[(5-phospho-1-deoxy-D-ribulos-1-ylimino)methylamino]-1-(5-phospho-D-ribosyl)imidazole-4-carboxamide in the intracellular. N-(5'-Phospho-D-ribosylformimino)-5-amino-1- (5''-phospho-D-ribosyl)-4-imidazolecarboxamide ketol-isomerase (EC 5.3.1.16), encoded by BATR1942_15345 or MetaCyc_GHTA_3086_MONOMER.
- L-glutamate + 5-formimidoyltetrahydrofolate(2-) <-> N-formimidoyl-L-glutamate(1-) + (6S)-5,6,7,8-tetrahydrofolate in the intracellular. 5-Formiminotetrahydrofolate:L-glutamate N-formiminotransferase (EC 2.1.2.5, 4.3.1.4), encoded by BATR1942_17730.
- H(+) + 4-Imidazolone-5-propanoate <-> H(+) + H2O + trans-urocanate in the intracellular. 4,5-Dihydro-4-oxo-5-imidazolepropanoate hydro-lyase (EC 4.2.1.49), encoded by BATR1942_17720 or MetaCyc_GHTA_3559_MONOMER.
- ATP + 5-phosphoribosyl diphosphate <-> diphosphate(3-) + 1-(5-phospho-D-ribosyl)-ATP in the intracellular. 1-(5-phospho-D-ribosyl)-ATP:diphosphate phospho-alpha-D-ribosyl-transferase (EC 2.4.2.17), encoded by BATR1942_15365 or BATR1942_15370 or MetaCyc_GHTA_3091_MONOMER or MetaCyc_GHTA_3090_MONOMER.
- H(+) + diphosphate(3-) + 1-(5-phosphoribosyl)-5'-AMP <-> 1-(5-phospho-D-ribosyl)-ATP + H2O in the intracellular. Phosphoribosyl-ATP pyrophosphohydrolase (EC 3.6.1.31), encoded by BATR1942_15335 or MetaCyc_GHTA_3084_MONOMER.
- 3-(imidazol-4-yl)-2-oxopropyl phosphate(2-) + H2O <-> D-erythro-1-(imidazol-4-yl)glycerol 3-phosphate(2-) in the intracellular. D-erythro-1-(Imidazol-4-yl)glycerol 3-phosphate hydro-lyase (EC 4.2.1.19), encoded by BATR1942_15355 or MetaCyc_GHTA_3088_MONOMER.
- 1-(5-phospho-D-ribosyl)-5-[(5-phospho-D-ribosylamino)methylideneamino]imidazole-4-carboxamide(4-) <-> 1-(5-phosphoribosyl)-5'-AMP + H2O in the intracellular. 1-(5-phospho-D-ribosyl)-AMP 1,6-hydrolase (EC 3.5.4.19), encoded by BATR1942_15335 or MetaCyc_GHTA_3084_MONOMER.
- H(+) + H2O + 4-Imidazolone-5-propanoate <-> H(+) + formyl-isoglutamine in the intracellular. R04282, no gene assigned.